Propanoate metabolism - Campylobacter jejuni subsp. jejuni 00-2544
KEGG pathway cjen00640
Organism: Campylobacter jejuni subsp. jejuni 00-2544 (Prokaryotes > Bacteria > Campylobacterota > Campylobacter)
Derived from the reference map by orthology, which does not show that the pathway is active here.
Class: Metabolism > Carbohydrate metabolism

Reactions
  (Z)-But-2-ene-1,2,3-tricarboxylate <=> (2S,3R)-3-Hydroxybutane-1,2,3-tricarboxylate. (2S,3R)-3-Hydroxybutane-1,2,3-tricarboxylate <=> (Z)-But-2-ene-1,2,3-tricarboxylate + H2O (R04425, EC 4.2.1.99). Catalysed by aconitate hydratase 2 / 2-methylisocitrate dehydratase: N755_00852.
  Propanoyl-CoA <=> Propionyladenylate. Propionyladenylate + CoA <=> AMP + Propanoyl-CoA (R00926, EC 6.2.1.1). Catalysed by acetyl-CoA synthetase: N755_01565.
  Propionyladenylate <=> Propanoate. ATP + Propanoate <=> Diphosphate + Propionyladenylate (R01354, EC 6.2.1.1). Catalysed by acetyl-CoA synthetase: N755_01565.
  Propanoyl phosphate <=> Propanoyl-CoA. Propanoyl-CoA + Orthophosphate <=> Propanoyl phosphate + CoA (R00921, EC 2.3.1.8). Catalysed by phosphate acetyltransferase: N755_00714.
  Propanoate <=> Propanoyl phosphate. ATP + Propanoate <=> ADP + Propanoyl phosphate (R01353, EC 2.7.2.1). Catalysed by acetate kinase: N755_00715.
  Acetyl-CoA => Malonyl-CoA. ATP + Acetyl-CoA + HCO3- <=> ADP + Orthophosphate + Malonyl-CoA (R00742, EC 6.4.1.2). Catalysed by acetyl-CoA carboxylase, biotin carboxylase subunit: N755_01340; acetyl-CoA carboxylase carboxyl transferase subunit alpha: N755_00474; acetyl-CoA carboxylase carboxyl transferase subunit beta: N755_00119; acetyl-CoA carboxylase biotin carboxyl carrier protein: N755_01341.
  Succinate <=> Succinyl-CoA. ATP + Succinate + CoA <=> ADP + Orthophosphate + Succinyl-CoA (R00405, EC 6.2.1.5). Catalysed by succinyl-CoA synthetase alpha subunit: N755_00567; succinyl-CoA synthetase beta subunit: sucC (N755_00566).
  2-Hydroxybutanoic acid <=> 2-Oxobutanoate. 2-Hydroxybutanoic acid + NAD+ <=> 2-Oxobutanoate + NADH + H+ (R01000, EC 1.1.1.27). Catalysed by L-lactate dehydrogenase: N755_01167.

Compounds on the reference map, across all species
Acetyl-CoA; Oxaloacetate; Succinate; Thiamin diphosphate; Malonyl-CoA; Succinyl-CoA; beta-Alanine; Propanoyl-CoA; 2-Oxobutanoate; Glycerone phosphate; Propanoate; (S)-Lactate; 3-Oxopropanoate; (S)-Lactaldehyde; Propanal; Acrylic acid; Methylglyoxal; Propane-1,2-diol; (S)-Methylmalonyl-CoA; Propynoate; Lactoyl-CoA; Propenoyl-CoA; 3-Hydroxypropanoate; (R)-Methylmalonyl-CoA; Methylmalonate; 2-Methylcitrate; beta-Alanyl-CoA; Propanoyl phosphate; (Z)-But-2-ene-1,2,3-tricarboxylate; (2S,3R)-3-Hydroxybutane-1,2,3-tricarboxylate; Hydroxyacetone; 3-Hydroxypropionyl-CoA; Propane-1-ol; Propionyladenylate; 2-Hydroxybutanoic acid; 3-Oxopropionyl-CoA; (S)-Methylmalonate semialdehyde; Enzyme N6-(lipoyl)lysine; Enzyme N6-(dihydrolipoyl)lysine; 2-(alpha-Hydroxypropyl)thiamine diphosphate; Enzyme N6-(S-propyldihydrolipoyl)lysine; 2-Methyl-trans-aconitate

Related pathways
  Glycolysis / Gluconeogenesis; Citrate cycle (TCA cycle); Glycine, serine and threonine metabolism; Cysteine and methionine metabolism; Valine, leucine and isoleucine degradation; beta-Alanine metabolism; Pyruvate metabolism; C5-Branched dibasic acid metabolism; Pantothenate and CoA biosynthesis
